AGORA 1.03 Stenotrophomonas rhizophila PCA13: Others
Organism: Stenotrophomonas rhizophila PCA13
4 reactions and 11 genes.

reaction | equation | compartment | EC | gene rule | PMID
Malonate decarboxylase | Malonate + H+ → acetate + CO2 | cytosol | - | g.245260.CDS.2530 and g.245260.CDS.2311 and g.245260.CDS.2455 and g.245260.CDS.2716 and g.245260.CDS.2791 and g.245260.CDS.2092 and g.245260.CDS.2176 | -
oxamate transcarbamoylase | Oxalureate + phosphate → Carbamoyl phosphate + Oxamate | cytosol | 2.1.3.5 | g.245260.CDS.1446 | -
NADPH protein-disulfide oxidoreductase | NADP+ + Protein dithiol ⇌ H+ + NADPH + Protein disulfide | cytosol | - | g.245260.CDS.454 | -
Peptide-methionine thioredoxin-disulfide S-oxidoreductase | H2O + Peptide-L-methionine + Oxidized thioredoxin ⇌ Peptide-L-methionine (R)-S-oxide + Reduced thioredoxin | cytosol | - | g.245260.CDS.3069 or g.245260.CDS.3967 | -